Energy Production and Conversion in an organism or community that the file does not name
Subsystem of SRR9220462.asm1 (Gibbons-Lab/2021_microbiome_course_data), a genome-scale metabolic model of an organism or community that the file does not name. It holds 4 reactions and 5 genes.
The model file names no subsystems; reactions are grouped by the subsystem or pathway that their identifiers have in BiGG, VMH, KEGG or MetaCyc, so a group may be only a fragment of its pathway.

reaction | equation | compartment | EC | gene rule | PMID
6PHBG2: Salicin 6-phosphate glucohydrolase | H2O + Salicin 6-phosphate <=> 2-(Hydroxymethyl)phenol + Beta D glucose 6 phosphate | cytosol | - | k141_35_20 | -
GAPD_1: Glyceraldehyde-3-phosphate dehydrogenase | Glyceraldehyde 3-phosphate + NAD+ + Phosphate => 3-Phospho-D-glyceroyl phosphate + NADH + H+ | cytosol | - | k141_323_134 | -
PFK_4: Phosphofructokinase (s7p) | ATP + Sedoheptulose 7-phosphate => ADP + Sedoheptulose 1,7-bisphosphate + H+ | cytosol | - | k141_148_22 | -
SUCD2: Succinate dehydrogenase dehydrogenase (menaquinone 8 as acceptor) | FAD + 2 H+ + Menaquinone 7 + Succinate => FADH2 + Fumarate + Menaquinol 7 | cytosol | - | k141_21_10 and k141_21_11 | -